One subsystem of Path2Models BMID000000140500, a genome-scale metabolic model of Bacillus cereus var. anthracis (strain CI): 31 reactions and 93 genes.
The model assigns no subsystems; reactions are grouped by the KEGG pathway of their KEGG reaction, so a group may be only a fragment of its pathway. Arrows are two-way because the pipeline did not curate directions.

- ATP + L-aspartate(1-) <-> 4-phosphonato-L-aspartic acid(2-) + ADP in the intracellular. ATP:L-aspartate 4-phosphotransferase (EC 2.7.2.4), encoded by BACI_c18030 or BACI_c37510 or MetaCyc_GHO7_1763_MONOMER or MetaCyc_GHO7_3682_MONOMER. KEGG R00480.
- H(+) + 4-phosphonato-L-aspartic acid(2-) + NADPH <-> L-aspartate 4-semialdehyde + NADP(+) + phosphate in the intracellular. L-Aspartate-4-semialdehyde:NADP+ oxidoreductase (phosphorylating) (EC 1.2.1.11), encoded by BACI_c23780 or BACI_c37520 or MetaCyc_GHO7_2324_MONOMER or MetaCyc_GHO7_3683_MONOMER. KEGG R02291.
- H(+) + NADH(2-) + L-aspartate 4-semialdehyde <-> L-homoserine zwitterion + NAD(+) in the intracellular. L-Homoserine:NAD+ oxidoreductase (EC 1.1.1.3), encoded by BACI_c19420 or BACI_c25870 or BACI_c53990. KEGG R01773.
- H(+) + O-phosphonato-L-homoserine(2-) + ADP <-> ATP + L-homoserine zwitterion in the intracellular. ATP:L-homoserine O-phosphotransferase (EC 2.7.1.39), encoded by BACI_c19440 or MetaCyc_GHO7_1703_MONOMER or MetaCyc_GHO7_1897_MONOMER. KEGG R01771.
- H(+) + L-aspartate 4-semialdehyde + NADPH <-> L-homoserine zwitterion + NADP(+) in the intracellular. L-homoserine:NADP+ oxidoreductase (EC 1.1.1.3), encoded by BACI_c19420 or BACI_c25870 or BACI_c53990 or MetaCyc_GHO7_1895_MONOMER or MetaCyc_GHO7_2532_MONOMER or MetaCyc_GHO7_5293_MONOMER. KEGG R01775.
- H(+) + NADH(2-) + 3-phospho-hydroxypyruvate <-> 3-phospho-D-glycerate + NAD(+) in the intracellular. 3-Phospho-D-glycerate:NAD+ 2-oxidoreductase (EC 1.1.1.95), encoded by BACI_c32170 or MetaCyc_GHO7_1424_MONOMER. KEGG R01513.
- 3-phospho-D-glycerate <-> 2-phospho-D-glycerate in the intracellular. 2-Phospho-D-glycerate 2,3-phosphomutase (EC 5.4.2.1, 5.4.2.4), encoded by BACI_c17470 or BACI_c20060 or BACI_c20370 or BACI_c24600 or BACI_c34380 or BACI_c36960 or BACI_c49760 or BACI_c51180 or MetaCyc_GHO7_1708_MONOMER or MetaCyc_GHO7_3370_MONOMER or MetaCyc_GHO7_3817_MONOMER or MetaCyc_GHO7_4255_MONOMER or MetaCyc_GHO7_4878_MONOMER or MetaCyc_GHO7_1959_MONOMER or MetaCyc_GHO7_1990_MONOMER or MetaCyc_GHO7_2406_MONOMER or MetaCyc_GHO7_3628_MONOMER or MetaCyc_GHO7_5015_MONOMER. KEGG R01518.
- H(+) + 3-phospho-D-glycerate + ADP <-> D-glycerate + ATP in the intracellular. ATP:(R)-glycerate 3-phosphotransferase (EC 2.7.1.31), encoded by BACI_c01920 or BACI_c21660 or MetaCyc_GHO7_188_MONOMER or MetaCyc_GHO7_2117_MONOMER. KEGG R01514.
- H(+) + NADH(2-) + lipoylprotein <-> dihydrolipoylprotein + NAD(+) in the intracellular. dihydrolipoylprotein:NAD+ oxidoreductase (EC 1.8.1.4), encoded by BACI_c27350 or BACI_c39260 or BACI_c41290. KEGG R03815.
- NH4(+) + dihydrolipoylprotein + (6R)-5,10-methylenetetrahydrofolate <-> (6S)-5,6,7,8-tetrahydrofolate + S(8)-aminomethyldihydrolipoylprotein in the intracellular. S-aminomethyldihydrolipoylprotein:(6S)-tetrahydrofolate aminomethyltransferase (ammonia-forming) (EC 2.1.2.10), encoded by BACI_c41940 or BACI_c53100. KEGG R04125.
- CO(2) + S(8)-aminomethyldihydrolipoylprotein <-> glycine + lipoylprotein in the intracellular. glycine:lipoylprotein oxidoreductase (decarboxylating and acceptor-aminomethylating) (EC 1.4.4.2), encoded by BACI_c41920 or BACI_c41930. KEGG R03425.
- H2O + sarcosine + dioxygen <-> hydrogen peroxide + glycine + formaldehyde in the intracellular. sarcosine:oxygen oxidoreductase (demethylating) (EC 1.5.3.1), encoded by BACI_c28000 or BACI_c28030 or BACI_c28040 or MetaCyc_GHO7_2741_MONOMER or MetaCyc_GHO7_2744_MONOMER or MetaCyc_GHO7_2745_MONOMER. KEGG R00610.
- H2O + Electron-transferring flavoprotein + sarcosine <-> a reduced electron-transfer flavoprotein + glycine + formaldehyde in the intracellular. sarcosine:electron-transfer flavoprotein oxidoreductase (demethylating) (EC 1.5.8.3), encoded by BACI_c28000 or BACI_c28030 or BACI_c28040. KEGG R00611.
- (6R)-5,10-methylenetetrahydrofolate + H2O + glycine <-> L-serine + (6S)-5,6,7,8-tetrahydrofolate in the intracellular. 5,10-Methylenetetrahydrofolate:glycine hydroxymethyltransferase (EC 2.1.2.1), encoded by BACI_c53100 or BACI_c41940 or MetaCyc_GHO7_1546_MONOMER or MetaCyc_GHO7_5204_MONOMER. KEGG R00945.
- NH4(+) + pyruvate <-> L-serine in the intracellular. L-serine ammonia-lyase (EC 4.2.1.13, 4.3.1.15, 4.3.1.17, 4.3.1.19), encoded by BACI_c41080 or BACI_c41090 or BACI_c18400 or BACI_c24110 or MetaCyc_GHO7_4027_MONOMER or MetaCyc_GHO7_4026_MONOMER. KEGG R00220.
- H(+) + CMP + 3-sn-phosphatidyl-L-serine <-> a CDP-diacylglycerol + L-serine in the intracellular. CDP-diacylglycerol:L-serine 3-phosphatidyltransferase (EC 2.7.8.8), encoded by BACI_c09930 or BACI_c14550 or MetaCyc_GHO7_969_MONOMER or MetaCyc_GHO7_1425_MONOMER. KEGG R01800.
- H2O + D-glyceraldehyde 3-phosphate + L-tryptophan zwitterion <-> L-serine + (1S,2R)-1-C-(indol-3-yl)glycerol 3-phosphate(2-) in the intracellular. L-serine hydro-lyase [adding 1-C-(indol-3-yl)glycerol 3-phosphate; L-tryptophan and glyceraldehyde-3-phosphate-forming] (EC 4.2.1.20), encoded by BACI_c12790 or BACI_c12800 or MetaCyc_GHO7_1252_MONOMER or MetaCyc_GHO7_1253_MONOMER. KEGG R02722.
- L-serine + glyoxylate <-> glycine + 3-hydroxypyruvate in the intracellular. L-Serine:glyoxylate aminotransferase (EC 2.6.1.45), encoded by BACI_c53100. KEGG R00588.
- H(+) + CoA + L-2-amino-3-oxobutanoate <-> acetyl-CoA(4-) + glycine in the intracellular. Acetyl-CoA:glycine C-acetyltransferase (EC 2.3.1.29, 2.3.1.37), encoded by BACI_c06280. KEGG R00371.
- H2O + glycine + dioxygen <-> NH4(+) + hydrogen peroxide + glyoxylate in the intracellular. glycine:oxygen oxidoreductase (deaminating) (EC 1.4.3.19, 1.4.3.3), encoded by MetaCyc_GHO7_741_MONOMER. KEGG R00366.
- NH4(+) + 2-oxobutanoate <-> L-threonine zwitterion in the intracellular. L-threonine ammonia-lyase (2-oxobutanoate-forming) (EC 4.3.1.19), encoded by BACI_c18400 or BACI_c24110 or MetaCyc_GHO7_1797_MONOMER or MetaCyc_GHO7_4027_MONOMER or MetaCyc_GHO7_2357_MONOMER. KEGG R00996.
- O-phosphonato-L-homoserine(2-) + H2O <-> L-threonine zwitterion + phosphate in the intracellular. O-phospho-L-homoserine phosphate-lyase (adding water;L-threonine-forming) (EC 4.2.3.1, 4.2.99.2), encoded by BACI_c19430 or MetaCyc_GHO7_1896_MONOMER. KEGG R01466.
- 2 H(+) + NADH(2-) + L-2-amino-3-oxobutanoate <-> L-threonine zwitterion + NAD(+) in the intracellular. L-threonine:NAD+ oxidoreductase (EC 1.1.1.103), encoded by MetaCyc_GHO7_667_MONOMER. KEGG R01465.
- NH4(+) + pyruvate <-> D-serine zwitterion in the intracellular. D-serine ammonia-lyase (EC 4.3.1.18), encoded by BACI_c17800 or MetaCyc_GHO7_1741_MONOMER. KEGG R00221.
- NH4(+) + hydrogen peroxide + methylglyoxal <-> ammonioacetone + H2O + dioxygen in the intracellular. aminoacetone:oxygen oxidoreductase(deaminating) (EC 1.4.3.21, 1.4.3.4), encoded by BACI_c19070 or BACI_c19910. KEGG R02529.
- H2O + L-cystathionine dizwitterion <-> NH4(+) + 2-oxobutanoate + L-cysteine zwitterion in the intracellular. L-cystathionine cysteine-lyase (deaminating; 2-oxobutanoate-forming) (EC 4.4.1.1), encoded by MetaCyc_GHO7_4147_MONOMER or MetaCyc_GHO7_4551_MONOMER or MetaCyc_GHO7_4332_MONOMER. KEGG R01001.
- pyruvate + L-serine <-> L-alanine zwitterion + 3-hydroxypyruvate in the intracellular. L-Serine:pyruvate aminotransferase (EC 2.6.1.51), encoded by MetaCyc_GHO7_2356_MONOMER. KEGG R00585.
- H2O + L-cystathionine dizwitterion <-> homocysteine zwitterion + L-serine in the intracellular. L-serine hydro-lyase (adding homocysteine; L-cystathionine-forming) (EC 4.2.1.22), encoded by MetaCyc_GHO7_78_MONOMER or MetaCyc_GHO7_1780_MONOMER or MetaCyc_GHO7_3866_MONOMER. KEGG R01290.
- homocysteine zwitterion + betaine <-> N,N-dimethylglycine zwitterion + L-methionine zwitterion in the intracellular. Trimethylaminoacetate:L-homosysteine S-methyltransferase (EC 2.1.1.5), encoded by BACI_c39610 or BACI_c42190 or BACI_c42200. KEGG R02821.
- H2O + O-phospho-L-serine <-> L-serine + phosphate in the intracellular. O-phospho-L-serine phosphohydrolase (EC 3.1.3.2, 3.1.3.26, 3.1.3.3, 3.1.3.8), no gene assigned. KEGG R00582.
- 2-oxoglutarate + O-phospho-L-serine <-> 3-phospho-hydroxypyruvate + L-glutamate in the intracellular. 3-Phosphoserine:2-oxoglutarate aminotransferase (EC 2.6.1.52), encoded by BACI_c32180 or MetaCyc_GHO7_3153_MONOMER. KEGG R04173.

Genes: BACI_c17470, BACI_c20060, BACI_c20370, BACI_c24600, BACI_c34380, BACI_c36960, BACI_c49760, BACI_c51180, MetaCyc_GHO7_1708_MONOMER, MetaCyc_GHO7_3370_MONOMER, MetaCyc_GHO7_3817_MONOMER, MetaCyc_GHO7_4255_MONOMER, MetaCyc_GHO7_4878_MONOMER, MetaCyc_GHO7_1959_MONOMER, MetaCyc_GHO7_1990_MONOMER, MetaCyc_GHO7_2406_MONOMER, MetaCyc_GHO7_3628_MONOMER, MetaCyc_GHO7_5015_MONOMER, BACI_c01920, BACI_c21660, MetaCyc_GHO7_188_MONOMER, MetaCyc_GHO7_2117_MONOMER, BACI_c32170, MetaCyc_GHO7_1424_MONOMER, BACI_c18030, BACI_c37510, MetaCyc_GHO7_1763_MONOMER, MetaCyc_GHO7_3682_MONOMER, BACI_c32180, MetaCyc_GHO7_3153_MONOMER, BACI_c28000, BACI_c28030, BACI_c28040, MetaCyc_GHO7_2741_MONOMER, MetaCyc_GHO7_2744_MONOMER, MetaCyc_GHO7_2745_MONOMER, BACI_c53100, BACI_c41940, MetaCyc_GHO7_1546_MONOMER, MetaCyc_GHO7_5204_MONOMER, BACI_c18400, BACI_c24110, MetaCyc_GHO7_1797_MONOMER, MetaCyc_GHO7_4027_MONOMER, MetaCyc_GHO7_2357_MONOMER, BACI_c19430, MetaCyc_GHO7_1896_MONOMER, BACI_c06280, BACI_c23780, BACI_c37520, MetaCyc_GHO7_2324_MONOMER, MetaCyc_GHO7_3683_MONOMER, BACI_c41080, BACI_c41090, MetaCyc_GHO7_4026_MONOMER, BACI_c19440, MetaCyc_GHO7_1703_MONOMER, MetaCyc_GHO7_1897_MONOMER, BACI_c41920, BACI_c41930, BACI_c19420, BACI_c25870, BACI_c53990, MetaCyc_GHO7_1895_MONOMER, MetaCyc_GHO7_2532_MONOMER, MetaCyc_GHO7_5293_MONOMER, BACI_c17800, MetaCyc_GHO7_1741_MONOMER, BACI_c19070, BACI_c19910, BACI_c27350, BACI_c39260, BACI_c41290, BACI_c09930, BACI_c14550, MetaCyc_GHO7_969_MONOMER, MetaCyc_GHO7_1425_MONOMER, BACI_c12790, BACI_c12800, MetaCyc_GHO7_1252_MONOMER, MetaCyc_GHO7_1253_MONOMER, BACI_c39610, BACI_c42190, BACI_c42200, MetaCyc_GHO7_4147_MONOMER, MetaCyc_GHO7_4551_MONOMER, MetaCyc_GHO7_4332_MONOMER, MetaCyc_GHO7_2356_MONOMER, MetaCyc_GHO7_78_MONOMER, MetaCyc_GHO7_1780_MONOMER, MetaCyc_GHO7_3866_MONOMER, MetaCyc_GHO7_667_MONOMER, MetaCyc_GHO7_741_MONOMER

Subsystem: Glycine, serine and threonine metabolism